Cardiolipin Biosynthesis CL(i-15:0/16:0/17:0/i-17:0) (SMP0687762)

Organism: Rattus norvegicus
Category: Metabolite Pathway / Metabolic
Propagated by homology from SMP0235925

Description
Cardiolipin (CL) is an important component of the inner mitochondrial membrane where it constitutes about 20% of the total lipid composition. It is essential for the optimal function of numerous enzymes that are involved in mitochondrial energy metabolism (Wikipedia). Cardiolipin biosynthesis occurs mainly in the mitochondria, but there also exists an alternative synthesis route for CDP-diacylglycerol that takes place in the endoplasmic reticulum. This second route may supplement this pathway. All membrane-localized enzymes are coloured dark green in the image. First, dihydroxyacetone phosphate (or glycerone phosphate) from glycolysis is used by the cytosolic enzyme glycerol-3-phosphate dehydrogenase [NAD(+)] to synthesize sn-glycerol 3-phosphate. Second, the mitochondrial outer membrane enzyme glycerol-3-phosphate acyltransferase esterifies an acyl-group to the sn-1 position of sn-glycerol 3-phosphate to form 1-acyl-sn-glycerol 3-phosphate (lysophosphatidic acid or LPA). Third, the enzyme 1-acyl-sn-glycerol-3-phosphate acyltransferase converts LPA into phosphatidic acid (PA or 1,2-diacyl-sn-glycerol 3-phosphate) by esterifying an acyl-group to the sn-2 position of the glycerol backbone. PA is then transferred to the inner mitochondrial membrane to continue cardiolipin synthesis. Fourth, magnesium-dependent phosphatidate cytidylyltransferase catalyzes the conversion of PA into CDP-diacylglycerol. Fifth, CDP-diacylglycerol--glycerol-3-phosphate 3-phosphatidyltransferase synthesizes phosphatidylglycerophosphate (PGP). Sixth, phosphatidylglycerophosphatase and protein-tyrosine phosphatase dephosphorylates PGP to form phosphatidylglycerol (PG). Last, cardiolipin synthase catalyzes the synthesis of cardiolipin by transferring a phosphatidyl group from a second CDP-diacylglycerol to PG. It requires a divalent metal cation cofactor.

References
PMID 15057822, PMID 22673903, PMID 15489334, PMID 15632090